Coenzyme A Biosynthesis in an organism or community that the file does not name
Subsystem of 2015_09_22 (marichards/methanococcus), a genome-scale metabolic model of an organism or community that the file does not name. It holds 14 reactions and 9 genes.

- NADP + 2,3-Dihydroxy-3-methylvalerate <=> H+ + NADPH + (R)-3-Hydroxy-3-methyl-2-oxopentanoate in the cytosol. (R)-2,3-Dihydroxy-3-methylpentanoate:NADP+ oxidoreductase (EC 1.1.1.86), encoded by mmp0654.
- 2-Aceto-2-hydroxybutanoate <=> (R)-3-Hydroxy-3-methyl-2-oxopentanoate in the cytosol. (S)-2-Aceto-2-hydroxybutanoate:NADP+ oxidoreductase (isomerizing) (EC 1.1.1.86, 5.4.99.3), encoded by mmp0654.
- H+ + NADPH + ALCTT <=> NADP + 2,3-Dihydroxy-isovalerate in the cytosol. 2,3-Dihydroxy-3-methylbutanoate:NADP+ oxidoreductase (isomerizing) (EC 1.1.1.86), encoded by mmp0654.
- NADP + 2,3-Dihydroxy-isovalerate <=> H+ + NADPH + 2-Oxo-3-hydroxyisovalerate in the cytosol. (R)-2,3-Dihydroxy-3-methylbutanoate:NADP+ oxidoreductase (EC 1.1.1.86), encoded by mmp0654.
- NADP + Pantoate <=> H+ + NADPH + 2-Dehydropantoate in the cytosol. (R)-Pantoate:NADP+ 2-oxidoreductase (EC 1.1.1.169), encoded by mmp0672 or mmp0654.
- H2O + 3-Methyl-2-oxobutanoate + 5,10-Methylenetetrahydromethanopterin <=> H4MPT + 2-Dehydropantoate in the cytosol. 5,10-Methylenetetrahydromethanopterin 3-Methyl-2-oxobutanoate methyltransferase, no gene assigned.
- H+ + L-Aspartate => CO2 + beta-Alanine in the cytosol. L-Aspartate 1-carboxy-lyase (EC 4.1.1.11, 4.1.1.15), no gene assigned.
- ATP + Pantoate + beta-Alanine => PPi + AMP + PAN in the cytosol. (R)-Pantoate:beta-alanine ligase (AMP-forming) (EC 6.3.2.1), encoded by mmp0087.
- ATP + PAN <=> ADP + 4-phosphopantothenate in the cytosol. ATP:pantothenate 4'-phosphotransferase (EC 2.7.1.33), encoded by mmp0398.
- CTP + L-Cysteine + 4-phosphopantothenate => CMP + PPi + (R)-4'-Phosphopantothenoyl-L-cysteine in the cytosol. phosphopantothenate-cysteine ligase (EC 6.3.2.5), encoded by mmp0204 or mmp1606.
- H+ + (R)-4'-Phosphopantothenoyl-L-cysteine => CO2 + Phosphopantetheine in the cytosol. N-[(R)-4'-Phosphopantothenoyl]-L-cysteine carboxy-lyase (EC 4.1.1.36), encoded by (mmp0204 or mmp1606) and (mmp0204 or mmp1606).
- ATP + Phosphopantetheine <=> PPi + Dephospho-CoA in the cytosol. ATP:pantetheine-4'-phosphate adenylyltransferase (EC 2.7.7.3), encoded by mmp1093.
- ATP + Dephospho-CoA => CoA + ADP in the cytosol. ATP:dephospho-CoA 3'-phosphotransferase (EC 2.7.1.24), encoded by mmp1071 or mmp1282.
- ATP + L-Cysteine + 4-phosphopantothenate => PPi + (R)-4'-Phosphopantothenoyl-L-cysteine + AMP in the cytosol. (R)-4'-Phosphopantothenate:L-cysteine ligase (EC 6.3.2.5), encoded by mmp0204 or mmp1606.

Genes: mmp1071, mmp1282, mmp0204, mmp1606, mmp0398, mmp0654, mmp1093, mmp0672, mmp0087